Glyoxylate and dicarboxylate metabolism in an organism or community that the file does not name
Subsystem of FNEB7-bin-3 (celawson87/reverseEcology), a genome-scale metabolic model of an organism or community that the file does not name. It holds 6 reactions and 11 genes.
The model file names no subsystems; reactions are grouped by the subsystem or pathway that their identifiers have in BiGG, VMH, KEGG or MetaCyc, so a group may be only a fragment of its pathway.

1. rxn03440 (rxn03440_c), EC 4.2.1.148
   L-erythro-3-Methylmalyl-CoA <=> H2O + Mesaconyl-CoA  (cytosol)
   Genes: FNEB7-bin-3_CDS_6689 or FNEB7-bin-3_CDS_5864 or FNEB7-bin-3_CDS_4264 or FNEB7-bin-3_CDS_5149 or FNEB7-bin-3_CDS_7332

2. hydrogen-peroxide:hydrogen-peroxide oxidoreductase (rxn00006_c), EC 1.11.1.21, 1.11.1.6
   2 H2O2 => 2 H2O + O2  (cytosol)
   Genes: (FNEB7-bin-3_CDS_4771 or FNEB7-bin-3_CDS_4958) or (FNEB7-bin-3_CDS_4771 or FNEB7-bin-3_CDS_4958)

3. 10-Formyltetrahydrofolate amidohydrolase (rxn00691_c), EC 3.5.1.10
   H2O + 10-Formyltetrahydrofolate => Formate + H+ + Tetrahydrofolate  (cytosol)
   Genes: FNEB7-bin-3_CDS_4774

4. glycine synthase (rxn00908_c), EC 1.4.4.2, 1.8.1.4, 2.1.2.10
   NAD + Glycine + Tetrahydrofolate <=> NADH + CO2 + NH3 + 5-10-Methylenetetrahydrofolate  (cytosol)
   Genes: FNEB7-bin-3_CDS_7418

5. L-Glutamate:ferredoxin oxidoreductase (transaminating) (rxn12822_c), EC 1.4.7.1
   2 L-Glutamate + Oxidizedferredoxin <=> 2-Oxoglutarate + L-Glutamine + 2 H+ + Reducedferredoxin  (cytosol)
   Genes: FNEB7-bin-3_CDS_6102

6. 2-Phosphoglycolate phosphohydrolase (rxn00980_c), EC 3.1.3.18
   H2O + 2-Phosphoglycolate => Phosphate + Glycolate  (cytosol)
   Genes: FNEB7-bin-3_CDS_4083

Genes: FNEB7-bin-3_CDS_6689, FNEB7-bin-3_CDS_5864, FNEB7-bin-3_CDS_4264, FNEB7-bin-3_CDS_5149, FNEB7-bin-3_CDS_7332, FNEB7-bin-3_CDS_4771, FNEB7-bin-3_CDS_4958, FNEB7-bin-3_CDS_7418, FNEB7-bin-3_CDS_4774, FNEB7-bin-3_CDS_6102, FNEB7-bin-3_CDS_4083